Pathway: Styrene degradation - Pseudomonas brassicacearum DF41
KEGG pathway pbc00643
Organism: Pseudomonas brassicacearum DF41 (Prokaryotes > Bacteria > other Gammaproteobacteria > Pseudomonas)
Derived from the reference map by orthology, which does not show that the pathway is active here.
Class: Metabolism > Xenobiotics biodegradation and metabolism

Reactions
Homogentisate => 4-Maleylacetoacetate. Homogentisate + Oxygen <=> 4-Maleylacetoacetate (R02519, EC 1.13.11.5). Catalysed by homogentisate 1,2-dioxygenase: CD58_04880.
4-Maleylacetoacetate <=> 4-Fumarylacetoacetate (R03181, EC 5.2.1.2). Catalysed by maleylacetoacetate isomerase: CD58_04890.
4-Fumarylacetoacetate => Fumarate + Acetoacetate. Acetoacetate + Fumarate <=> 4-Fumarylacetoacetate + H2O (R01364, EC 3.7.1.2). Catalysed by fumarylacetoacetase: CD58_04885.
Acrylic acid => Propenoyl-CoA. Acetyl-CoA + Acrylic acid <=> Acetate + Propenoyl-CoA (R05509, EC 2.8.3.12). Catalysed by glutaconate CoA-transferase, subunit A: CD58_07095; glutaconate CoA-transferase, subunit B: CD58_07100.
Acrylamide => Acrylic acid. Acrylic acid + Ammonia <=> Acrylamide + H2O (R05551, EC 3.5.1.4). Catalysed by amidase: CD58_13325, CD58_16620, CD58_16885, CD58_23425.
Phenylacetaldehyde => Phenylacetic acid. Phenylacetaldehyde + NAD+ + H2O <=> Phenylacetic acid + NADH + H+ (R02536, EC 1.2.1.39). Catalysed by phenylacetaldehyde dehydrogenase: CD58_15350, CD58_17345, CD58_17690.
2-Phenylacetamide => Phenylacetic acid. 2-Phenylacetamide + H2O <=> Phenylacetic acid + Ammonia (R02540, EC 3.5.1.4). Catalysed by amidase: CD58_13325, CD58_16620, CD58_16885, CD58_23425.
Phenylacetonitrile => Phenylacetic acid. Phenylacetonitrile + 2 H2O <=> Phenylacetic acid + Ammonia (R07855, EC 3.5.5.1). Catalysed by nitrilase: CD58_13470.
